Fatty acid oxidation in an organism or community that the file does not name
Subsystem of BC04_62 (blhansen/GEM_method_review), a genome-scale metabolic model of an organism or community that the file does not name. It holds 35 reactions and 15 genes.
The model file names no subsystems; reactions are grouped by the subsystem or pathway that their identifiers have in BiGG, VMH, KEGG or MetaCyc, so a group may be only a fragment of its pathway.

1. fatty-acyl-ACP hydrolase
   Dodecanoyl-[acyl-carrier protein] + H2O <-> acyl-carrier protein + dodecanoate + H+  (cytoplasm)
   Genes: HGNC:25625

2. Palmitoyl-CoA:L-carnitine O-palmitoyltransferase Fatty acid metabolism EC:2.3.1.21
   (R)-carnitine + linoleoyl-CoA <-> coenzyme A(4-) + O-linoelaidylcarnitine  (endoplasmic reticulum)

3. fatty acid activation(C16DC)er
   ATP(4-) + coenzyme A(4-) + hexadecanedioic acid -> AMP(2-) + 2 H+ + hexadecanedioylcoa + diphosphate(3-)  (endoplasmic reticulum)
   Genes: HGNC:16526

4. transport of hexadecanedioyl coa
   hexadecanedioylcoa [endoplasmic reticulum] <-> hexadecanedioylcoa [cytoplasm]
   Genes: HGNC:2690

5. transport of hexadecanedioyl coa
   hexadecanedioylcoa [endoplasmic reticulum] -> hexadecanedioylcoa [peroxisome]
   Genes: HGNC:2690

6. fatty acid beta oxidation(C16DC-->C14DC)x
   coenzyme A(4-) + H2O + hexadecanedioylcoa + NAD(1-) + dioxygen -> acetyl-CoA(4-) + tetradecanedioylcoa + hydrogen peroxide + H+ + NADH(2-)  (peroxisome)
   Genes: HGNC:119 and HGNC:3247 and HGNC:5213 and HGNC:82

7. fatty acid beta oxidation(C14DC-->C12DC)x
   tetradecanedioylcoa + coenzyme A(4-) + H2O + NAD(1-) + dioxygen -> acetyl-CoA(4-) + dodecanedioylcoa + hydrogen peroxide + H+ + NADH(2-)  (peroxisome)
   Genes: HGNC:119 and HGNC:3247 and HGNC:5213 and HGNC:82

8. fatty acid beta oxidation(C12DC-->C10DC)x
   dodecanedioylcoa + coenzyme A(4-) + H2O + NAD(1-) + dioxygen -> acetyl-CoA(4-) + hydrogen peroxide + H+ + NADH(2-) + sebacoylcoa  (peroxisome)
   Genes: HGNC:119 and HGNC:3247 and HGNC:5213 and HGNC:82

9. fatty acid beta oxidation(C10DC-->C8DC)
   coenzyme A(4-) + H2O + NAD(1-) + dioxygen + sebacoylcoa -> acetyl-CoA(4-) + hydrogen peroxide + H+ + NADH(2-) + suberylcoa  (peroxisome)
   Genes: HGNC:119 and HGNC:3247 and HGNC:5213 and HGNC:82

10. fatty acid beta oxidation(C8DC-->C6DC)x
   coenzyme A(4-) + H2O + NAD(1-) + dioxygen + suberylcoa -> acetyl-CoA(4-) + adipoyl-CoA + hydrogen peroxide + H+ + NADH(2-)  (peroxisome)
   Genes: HGNC:119 and HGNC:3247 and HGNC:5213 and HGNC:82

11. fatty acid beta oxidation(C6DC-->C4DC)x
   adipoyl-CoA + coenzyme A(4-) + H2O + NAD(1-) + dioxygen -> acetyl-CoA(4-) + hydrogen peroxide + H+ + NADH(2-) + succinyl-CoA(5-)  (peroxisome)
   Genes: HGNC:119 and HGNC:3247 and HGNC:5213 and HGNC:82

12. thioesterification of succinyl coa for release into cytosol, EC 3.1.2.3
   H2O + succinyl-CoA(5-) -> coenzyme A(4-) + H+ + succinate(2-)  (peroxisome)
   Genes: HGNC:15919 or HGNC:19748

13. RE1518
   cis,cis-myristo-5,8-dienoyl-CoA + FAD <-> trans-2-cis,cis-5,8-tetradecatrienoyl-CoA + FADH2(2-)  (mitochondrion)
   Genes: HGNC:88

14. RE2998
   cis,cis-myristo-5,8-dienoyl-CoA + dioxygen -> trans-2-cis,cis-5,8-tetradecatrienoyl-CoA + hydrogen peroxide  (mitochondrion)
   Genes: HGNC:119

15. fatty acid omega oxidation(w-OHC16-->C16DC)c
   H2O + 2 NAD(1-) + 16-hydroxypalmitate -> H+ + hexadecanedioic acid + 2 NADH(2-)  (cytoplasm)
   Genes: HGNC:253 and HGNC:403

16. transport of 2-methylcrotonoyl-CoA into cytosol
   2-methylcrotonoyl-CoA(4-) [mitochondrion] <-> 2-methylcrotonoyl-CoA(4-) [cytoplasm]
   Genes: HGNC:2690

17. transport of (R)-3-hydroxybutanoyl-CoA into cytosol
   (R)-3-hydroxybutanoyl-CoA(4-) [mitochondrion] <-> (R)-3-hydroxybutanoyl-CoA(4-) [cytoplasm]
   Genes: HGNC:2690

18. transport of 3-hydroxytetradecenoyl coa from mitochondria into cytosol
   3-hydroxy tetradecenoyl-7-coa [mitochondrion] <-> 3-hydroxy tetradecenoyl-7-coa [cytoplasm]
   Genes: HGNC:2690

19. transport of 3-hydroxytetradeca dienoyl coa from mitochondria into cytosol
   3-hydroxy trans5,8tetradecadienoyl coa [mitochondrion] <-> 3-hydroxy trans5,8tetradecadienoyl coa [cytoplasm]
   Genes: HGNC:2690

20. transport of 3-hydroxy trans7,10-hexadecadienoylcoa from mitochondria into cytosol
   3-hydroxy trans7,10-hexadecadienoylcoa [mitochondrion] <-> 3-hydroxy trans7,10-hexadecadienoylcoa [cytoplasm]
   Genes: HGNC:2690

21. transport of glutaryl-CoA(5-) from mitochondria into cytosol
   glutaryl-CoA(5-) [mitochondrion] <-> glutaryl-CoA(5-) [cytoplasm]
   Genes: HGNC:2690

22. transport of (S)-3-Hydroxydecanoyl-CoA from mitochondria into the cytosol
   (S)-3-hydroxydecanoyl-CoA(4-) [mitochondrion] <-> (S)-3-hydroxydecanoyl-CoA(4-) [cytoplasm]
   Genes: HGNC:2690

23. transport of (S)-3-Hydroxydodecanoyl-CoA from mitochondria into the cytosol
   (S)-3-hydroxylauroyl-CoA(4-) [mitochondrion] <-> (S)-3-hydroxylauroyl-CoA(4-) [cytoplasm]
   Genes: HGNC:2690

24. transport of 3-hydroxyhexadecanoylcoa from mitochondria into the cytosol
   (S)-3-hydroxypalmitoyl-CoA(4-) [mitochondrion] <-> (S)-3-hydroxypalmitoyl-CoA(4-) [cytoplasm]
   Genes: HGNC:2690

25. transport of 3-hydroxyhexadecenoylcoa from mitochondria into the cytosol
   3-hydroxyhexadecenoylcoa [mitochondrion] <-> 3-hydroxyhexadecenoylcoa [cytoplasm]
   Genes: HGNC:2690

26. hexanoyl(n-C6:0)-CoA transport
   hexanoyl-CoA(4-) [mitochondrion] -> hexanoyl-CoA(4-) [cytoplasm]
   Genes: HGNC:2690

27. production of hexanoylcarnitine
   (R)-carnitine + hexanoyl-CoA(4-) <-> O-hexanoylcarnitine + coenzyme A(4-)  (cytoplasm)
   Genes: HGNC:18540 or HGNC:2328 or HGNC:2329

28. production of isovalerylcarnitine
   (R)-carnitine + isovaleryl-CoA(4-) <-> coenzyme A(4-) + isovaleryl carnitine  (cytoplasm)
   Genes: HGNC:18540 or HGNC:2328 or HGNC:2329

29. transport of isovaleryl carnitine into the extra cellular space
   isovaleryl carnitine [cytoplasm] -> isovaleryl carnitine [extracellular space]

30. transport of 3-hydroxyisovalerylcoa from mitochondria into the cytosol
   3-hydroxyisovaleryl-CoA [mitochondrion] <-> 3-hydroxyisovaleryl-CoA [cytoplasm]
   Genes: HGNC:2690

31. transport of (S)-3-Hydroxyoctadecanoyl-CoA from mitochondria into the cytosol
   (S)-3-Hydroxyoctadecanoyl-CoA [mitochondrion] <-> (S)-3-Hydroxyoctadecanoyl-CoA [cytoplasm]
   Genes: HGNC:2690

32. transport of 3-hydroxyoctadecenoylcoa from mitochondria into the cytosol
   3-hydroxyoctadecenoylcoa [mitochondrion] <-> 3-hydroxyoctadecenoylcoa [cytoplasm]
   Genes: HGNC:2690

33. transport of (S)-3-Hydroxytetradecanoyl-CoA from mitochondria into the cytosol
   (S)-3-hydroxytetradecanoyl-CoA(4-) [mitochondrion] <-> (S)-3-hydroxytetradecanoyl-CoA(4-) [cytoplasm]
   Genes: HGNC:2690

34. transport of Isovaleryl-CoA from mitochondria into cytosol
   isovaleryl-CoA(4-) [mitochondrion] -> isovaleryl-CoA(4-) [cytoplasm]
   Genes: HGNC:2690

35. transport of 3-hydroxyoctadecadienoyl coa from mitochondria into cytosol
   3-hydroxyoctadecadienoylcoa [mitochondrion] <-> 3-hydroxyoctadecadienoylcoa [cytoplasm]
   Genes: HGNC:2690

Genes: HGNC:25625, HGNC:88, HGNC:119, HGNC:18540, HGNC:2328, HGNC:2329, HGNC:3247, HGNC:5213, HGNC:82, HGNC:16526, HGNC:253, HGNC:403, HGNC:15919, HGNC:19748, HGNC:2690